One subsystem of iCBI665 (TrinhLab/ctherm-gem), a genome-scale metabolic model of an organism or community that the file does not name: 12 reactions and 12 genes.
The model file names no subsystems; reactions are grouped by the subsystem or pathway that their identifiers have in BiGG, VMH, KEGG or MetaCyc, so a group may be only a fragment of its pathway.

1. 3 Isopropylmalate hydro lyase, EC 4.2.1.33
   3 Isopropylmalate <-> 2 Isopropylmaleate + H2O  (cytosol_0)
   Genes: CLO1313_RS14655_CDS_1 [CLO1313_RS14655] or CLO1313_RS14650_CDS_1 [CLO1313_RS14650]

2. 2 Isopropylmalate hydro lyase, EC 4.2.1.33
   2 Isopropylmalate <-> 2 Isopropylmaleate + H2O  (cytosol_0)
   Genes: CLO1313_RS14655_CDS_1 [CLO1313_RS14655] or CLO1313_RS14650_CDS_1 [CLO1313_RS14650]

3. 3 Isopropylmalate NAD plus oxidoreductase, EC 1.1.1.85
   3 Isopropylmalate + NAD <-> 2 isopropyl 3 oxosuccinate + H plus + NADH  (cytosol_0)
   Genes: CLO1313_RS14645_CDS_1 [CLO1313_RS14645]

4. R01652, EC 1.1.1.85
   2 isopropyl 3 oxosuccinate + H plus -> 4MOP + CO2  (cytosol_0)
   Genes: CLO1313_RS14645_CDS_1 [CLO1313_RS14645]

5. L Leucine 2 oxoglutarate aminotransferase, EC 2.6.1.42, 2.6.1.6, 2.6.1.67
   4MOP + L Glutamate -> 2 Oxoglutarate + L Leucine  (cytosol_0)
   Genes: CLO1313_RS06910_CDS_1 [CLO1313_RS06910]

6. L Valine 2 oxoglutarate aminotransferase, EC 2.6.1.42, 2.6.1.6
   2 Oxoglutarate + L Valine <-> 3 Methyl 2 oxobutanoate + L Glutamate  (cytosol_0)
   Genes: CLO1313_RS06910_CDS_1 [CLO1313_RS06910]

7. acetyl CoA 3 methyl 2 oxobutanoate C acetyltransferase thioester hydrolysing carboxymethyl forming, EC 2.3.3.13
   3 Methyl 2 oxobutanoate + Acetyl CoA + H2O -> 2 Isopropylmalate + CoA + H plus  (cytosol_0)
   Genes: CLO1313_RS04395_CDS_1 [CLO1313_RS04395] or CLO1313_RS00545_CDS_1 [CLO1313_RS00545] or CLO1313_RS03665_CDS_1 [CLO1313_RS03665]

8. pyruvate pyruvate acetaldehydetransferase decarboxylating, EC 2.2.1.6
   H plus + 2 Pyruvate -> ALCTT + CO2  (cytosol_0)
   Genes: (CLO1313_RS00530_CDS_1 [CLO1313_RS00530] and CLO1313_RS00535_CDS_1 [CLO1313_RS00535]) or CLO1313_RS01575_CDS_1 [CLO1313_RS01575]

9. 2 3 Dihydroxy 3 methylbutanoate NADP plus oxidoreductase isomerizing, EC 1.1.1.383, 1.1.1.86
   ALCTT + H plus + NADPH -> 2 3 Dihydroxy isovalerate + NADP  (cytosol_0)
   Genes: CLO1313_RS00540_CDS_1 [CLO1313_RS00540]

10. 2 3 Dihydroxy 3 methylbutanoate hydro lyase, EC 4.2.1.9
   2 3 Dihydroxy isovalerate -> 3 Methyl 2 oxobutanoate + H2O  (cytosol_0)
   Genes: CLO1313_RS01570_CDS_1 [CLO1313_RS01570]

11. L Isoleucine 2 oxoglutarate aminotransferase, EC 2.6.1.42
   2 Oxoglutarate + L Isoleucine <-> 3MOP + L Glutamate  (cytosol_0)
   Genes: CLO1313_RS06910_CDS_1 [CLO1313_RS06910]

12. 2 3 Dihydroxy 3 methylpentanoate hydro lyase, EC 4.2.1.9
   2 3 Dihydroxy 3 methylvalerate -> 3MOP + H2O  (cytosol_0)
   Genes: CLO1313_RS01570_CDS_1 [CLO1313_RS01570]

Genes: CLO1313_RS00530_CDS_1, CLO1313_RS00535_CDS_1, CLO1313_RS01575_CDS_1, CLO1313_RS06910_CDS_1, CLO1313_RS01570_CDS_1, CLO1313_RS04395_CDS_1, CLO1313_RS00545_CDS_1, CLO1313_RS03665_CDS_1, CLO1313_RS00540_CDS_1, CLO1313_RS14655_CDS_1, CLO1313_RS14650_CDS_1, CLO1313_RS14645_CDS_1

Subsystem: Valine, leucine, and isoleucine metabolism